# Metabolic pathways - Paraburkholderia atlantica CCGE1002 (part 5 of 11)
KEGG pathway bge01100
Organism: Paraburkholderia atlantica CCGE1002 (Prokaryotes > Bacteria > Betaproteobacteria > Paraburkholderia)
Projected from a reference pathway through KEGG orthologs, so not all of it need apply to this organism.

[Phosphatidylcholine (PC) biosynthesis, PE => PC (module M00091, complete in this genome)]
Step 3: Phosphatidyl-N-dimethylethanolamine <=> Phosphatidylcholine. S-Adenosyl-L-methionine + Phosphatidyl-N-dimethylethanolamine <=> S-Adenosyl-L-homocysteine + Phosphatidylcholine (R01320, EC 2.1.1.71). Catalysed by phosphatidylethanolamine/phosphatidyl-N-methylethanolamine N-methyltransferase: BC1002_5468.

[Phosphatidylethanolamine (PE) biosynthesis, PA => PS => PE (module M00093, complete in this genome)]
Step 1: Phosphatidate <=> CDP-diacylglycerol. CTP + Phosphatidate <=> Diphosphate + CDP-diacylglycerol (R01799, EC 2.7.7.41). Catalysed by phosphatidate cytidylyltransferase: BC1002_1768.
Step 2: CDP-diacylglycerol <=> Phosphatidylserine. CDP-diacylglycerol + L-Serine <=> CMP + Phosphatidylserine (R01800, EC 2.7.8.8). Catalysed by CDP-diacylglycerol---serine O-phosphatidyltransferase: BC1002_0945.
Step 3: Phosphatidylserine <=> Phosphatidylethanolamine. Phosphatidylserine <=> Phosphatidylethanolamine + CO2 (R02055, EC 4.1.1.65). Catalysed by phosphatidylserine decarboxylase: BC1002_0944, BC1002_6471.

[Arginine biosynthesis, ornithine => arginine (module M00844, complete in this genome)]
Step 1: Carbamoyl phosphate + L-Ornithine <=> L-Citrulline. Carbamoyl phosphate + L-Ornithine <=> Orthophosphate + L-Citrulline (R01398, EC 2.1.3.3). Catalysed by ornithine carbamoyltransferase: BC1002_2463.
Step 2: L-Citrulline + L-Aspartate <=> N-(L-Arginino)succinate. ATP + L-Citrulline + L-Aspartate <=> AMP + Diphosphate + N-(L-Arginino)succinate (R01954, EC 6.3.4.5). Catalysed by argininosuccinate synthase: BC1002_1609.
Step 3: N-(L-Arginino)succinate <=> L-Arginine + Fumarate. N-(L-Arginino)succinate <=> Fumarate + L-Arginine (R01086, EC 4.3.2.1). Catalysed by argininosuccinate lyase: BC1002_0771.

[GDP-Man biosynthesis, Fru-6P => GDP-Man (module M01000, complete in this genome)]
Step 1: D-Fructose 6-phosphate <=> D-Mannose 6-phosphate. D-Mannose 6-phosphate <=> D-Fructose 6-phosphate (R00772, EC 5.3.1.8). Catalysed by mannose-1-phosphate guanylyltransferase / mannose-6-phosphate isomerase: BC1002_0586, BC1002_0612, BC1002_1301, BC1002_1499, BC1002_3321, BC1002_3816.
Step 2: D-Mannose 6-phosphate <=> D-Mannose 1-phosphate (R01818, EC 5.4.2.8). Catalysed by phosphomannomutase / phosphoglucomutase: BC1002_0655.
Step 3: D-Mannose 1-phosphate <=> GDP-mannose. GTP + D-Mannose 1-phosphate <=> Diphosphate + GDP-mannose (R00885, EC 2.7.7.13). Catalysed by mannose-1-phosphate guanylyltransferase / mannose-6-phosphate isomerase: BC1002_0586, BC1002_0612, BC1002_1301, BC1002_1499, BC1002_3321, BC1002_3816.

[GDP-6-deoxy-Tal biosynthesis, GDP-Man => GDP-6-deoxy-Tal (module M01019, complete in this genome)]
Step 1: GDP-mannose <=> GDP-4-dehydro-6-deoxy-D-mannose. GDP-mannose <=> GDP-4-dehydro-6-deoxy-D-mannose + H2O (R00888, EC 4.2.1.47). Catalysed by GDPmannose 4,6-dehydratase: BC1002_1515.
Step 2: GDP-4-dehydro-6-deoxy-D-mannose <=> GDP-6-deoxy-D-talose. GDP-6-deoxy-D-talose + NAD+ <=> GDP-4-dehydro-6-deoxy-D-mannose + NADH + H+ (R03396, EC 1.1.1.135). Catalysed by GDP-6-deoxy-D-talose 4-dehydrogenase: BC1002_0607. Alternatively: GDP-6-deoxy-D-talose + NADP+ <=> GDP-4-dehydro-6-deoxy-D-mannose + NADPH + H+ (R03398, EC 1.1.1.135). Catalysed by GDP-6-deoxy-D-talose 4-dehydrogenase: BC1002_0607.

[Glutathione biosynthesis, glutamate => glutathione (module M00118, complete in this genome)]
Step 1: L-Glutamate <=> gamma-L-Glutamyl-L-cysteine. ATP + L-Glutamate + L-Cysteine <=> ADP + Orthophosphate + gamma-L-Glutamyl-L-cysteine (R00894, EC 6.3.2.2). Catalysed by glutamate---cysteine ligase: BC1002_0253, BC1002_3160; glutamate---cysteine ligase / carboxylate-amine ligase: BC1002_3137.
Step 2: gamma-L-Glutamyl-L-cysteine <=> Glutathione. ATP + gamma-L-Glutamyl-L-cysteine + Glycine <=> ADP + Orthophosphate + Glutathione (R00497, EC 6.3.2.3). Catalysed by glutathione synthase: BC1002_0254.

[Anthranilate degradation, anthranilate => catechol (module M00637, complete in this genome)]
Step 1: Anthranilate <=> Catechol. Anthranilate + Oxygen + NADH + H+ <=> Catechol + Ammonia + CO2 + NAD+ (R00823, EC 1.14.12.1). Catalysed by anthranilate 1,2-dioxygenase (deaminating, decarboxylating) large subunit: BC1002_0157, BC1002_7007; anthranilate 1,2-dioxygenase (deaminating, decarboxylating) small subunit: BC1002_7006; anthranilate 1,2-dioxygenase reductase component: BC1002_7005. Alternatively: Anthranilate + Oxygen + NADPH + H+ <=> Catechol + Ammonia + CO2 + NADP+ (R00825, EC 1.14.12.1). Catalysed by anthranilate 1,2-dioxygenase (deaminating, decarboxylating) large subunit: BC1002_0157, BC1002_7007; anthranilate 1,2-dioxygenase (deaminating, decarboxylating) small subunit: BC1002_7006; anthranilate 1,2-dioxygenase reductase component: BC1002_7005.

[Phosphate acetyltransferase-acetate kinase pathway, acetyl-CoA => acetate (module M00579, complete in this genome)]
Step 1: Acetyl-CoA <=> Acetyl phosphate. Acetyl-CoA + Orthophosphate <=> CoA + Acetyl phosphate (R00230, EC 2.3.1.8). Catalysed by phosphate acetyltransferase: BC1002_5542.
Step 2: Acetyl phosphate <=> Acetate. ATP + Acetate <=> ADP + Acetyl phosphate (R00315, EC 2.7.2.1). Catalysed by acetate kinase: BC1002_3880, BC1002_5543.

[Proline degradation, proline => glutamate (module M00970, complete in this genome)]
Step 1: L-Proline <=> (S)-1-Pyrroline-5-carboxylate. L-Proline + Quinone <=> (S)-1-Pyrroline-5-carboxylate + Hydroquinone (R01253, EC 1.5.5.2). Catalysed by RHH-type transcriptional regulator, proline utilization regulon repressor / proline dehydrogenase / delta 1-pyrroline-5-carboxylate dehydrogenase: BC1002_3092.
Step 2: (S)-1-Pyrroline-5-carboxylate <=> L-Glutamate 5-semialdehyde. L-Glutamate 5-semialdehyde <=> (S)-1-Pyrroline-5-carboxylate + H2O (R03314). Non-enzymatic.
Step 3: L-Glutamate 5-semialdehyde <=> L-Glutamate. L-Glutamate 5-semialdehyde + NADP+ + H2O <=> L-Glutamate + NADPH + H+ (R13148, EC 1.2.1.88). Catalysed by RHH-type transcriptional regulator, proline utilization regulon repressor / proline dehydrogenase / delta 1-pyrroline-5-carboxylate dehydrogenase: BC1002_3092.

[UDP-Galf biosynthesis, UDP-Glc => UDP-Galf (module M01004, complete in this genome)]
Step 1: UDP-glucose <=> UDP-alpha-D-galactose (R00291, EC 5.1.3.2). Catalysed by UDP-glucose 4-epimerase: BC1002_0651.
Step 2: UDP-alpha-D-galactose <=> UDP-alpha-D-galactofuranose (R00505, EC 5.4.99.9). Catalysed by UDP-galactopyranose mutase: BC1002_6492.

[Cobalamin biosynthesis, anaerobic, uroporphyrinogen III => sirohydrochlorin => cobyrinate a,c-diamide (module M00924, partly present)]
Step 1: Uroporphyrinogen III <=> Precorrin 2. 2 S-Adenosyl-L-methionine + Uroporphyrinogen III <=> 2 S-Adenosyl-L-homocysteine + Precorrin 2 (R03194, EC 2.1.1.107). Catalysed by uroporphyrin-III C-methyltransferase: BC1002_0698, BC1002_1532, BC1002_3798; uroporphyrinogen III methyltransferase / synthase: BC1002_0775.
Step 2: Precorrin 2 <=> Sirohydrochlorin. Reaction R03947. No gene is listed for this step.
Step 3: Sirohydrochlorin <=> Cobalt-sirohydrochlorin. Sirohydrochlorin + Cobalt ion <=> Cobalt-sirohydrochlorin + 2 H+ (R05807, EC 4.99.1.3). Catalysed by sirohydrochlorin cobaltochelatase: BC1002_0699.
Step 4: Cobalt-sirohydrochlorin <=> Cobalt-factor III. Cobalt-sirohydrochlorin + S-Adenosyl-L-methionine <=> Cobalt-factor III + S-Adenosyl-L-homocysteine (R05808, EC 2.1.1.151). Catalysed by precorrin-2/cobalt-factor-2 C20-methyltransferase: BC1002_3954.
Step 5: Cobalt-factor III <=> Cobalt-precorrin 4. S-Adenosyl-L-methionine + Cobalt-factor III + Reduced acceptor <=> S-Adenosyl-L-homocysteine + Cobalt-precorrin 4 + Acceptor (R11580, EC 2.1.1.272). Catalysed by cobalt-precorrin 5A hydrolase / cobalt-factor III methyltransferase / precorrin-3B C17-methyltransferase: BC1002_3955.
Step 6: Cobalt-precorrin 4 <=> Cobalt-precorrin 5A. Cobalt-precorrin 4 + S-Adenosyl-L-methionine <=> Cobalt-precorrin 5A + S-Adenosyl-L-homocysteine (R05810, EC 2.1.1.271). Catalysed by precorrin-4/cobalt-precorrin-4 C11-methyltransferase: BC1002_3948.
Step 7: Cobalt-precorrin 5A <=> Cobalt-precorrin 5B. Cobalt-precorrin 5A + H2O <=> Cobalt-precorrin 5B + Acetaldehyde (R07772, EC 3.7.1.12). Catalysed by cobalt-precorrin 5A hydrolase / cobalt-factor III methyltransferase / precorrin-3B C17-methyltransferase: BC1002_3955.
Step 8: Cobalt-precorrin 5B <=> Cobalt-precorrin 6. Cobalt-precorrin 5B + S-Adenosyl-L-methionine <=> Cobalt-precorrin 6 + S-Adenosyl-L-homocysteine (R07773, EC 2.1.1.195). Catalysed by cobalt-precorrin-5B (C1)-methyltransferase: BC1002_3950.
Step 9: Cobalt-precorrin 6 <=> Cobalt-dihydro-precorrin 6. Cobalt-precorrin 6 + NADH + H+ <=> Cobalt-dihydro-precorrin 6 + NAD+ (R05812, EC 1.3.1.106). Catalysed by precorrin-6A/cobalt-precorrin-6A reductase: BC1002_3949.
Step 10: Cobalt-dihydro-precorrin 6 <=> Cobalt-precorrin 7. Cobalt-dihydro-precorrin 6 + S-Adenosyl-L-methionine <=> Cobalt-precorrin 7 + S-Adenosyl-L-homocysteine + CO2 (R07774, EC 2.1.1.196). Catalysed by precorrin-6B C5,15-methyltransferase / cobalt-precorrin-6B C5,C15-methyltransferase: BC1002_3951.
Step 11: Cobalt-precorrin 7 <=> Cobalt-precorrin 8. Cobalt-precorrin 7 + S-Adenosyl-L-methionine <=> Cobalt-precorrin 8 + S-Adenosyl-L-homocysteine (R07775, EC 2.1.1.289). Catalysed by precorrin-6B C5,15-methyltransferase / cobalt-precorrin-6B C5,C15-methyltransferase: BC1002_3951.
Step 12: Cobalt-precorrin 8 <=> Cobyrinate (R05814, EC 5.4.99.60). Catalysed by precorrin-8X/cobalt-precorrin-8 methylmutase: BC1002_3953.
Step 13: Cobyrinate <=> Cob(II)yrinate a,c diamide. Cobyrinate + 2 L-Glutamine + 2 ATP + 2 H2O <=> Cob(II)yrinate a,c diamide + 2 L-Glutamate + 2 ADP + 2 Orthophosphate (R05815, EC 6.3.5.11). Catalysed by cobyrinic acid a,c-diamide synthase: BC1002_3796.

[Photorespiration (module M00532, partly present)]
Step 1: D-Ribulose 1,5-bisphosphate <=> 2-Phosphoglycolate + 3-Phospho-D-glycerate. D-Ribulose 1,5-bisphosphate + Oxygen <=> 3-Phospho-D-glycerate + 2-Phosphoglycolate (R03140, EC 4.1.1.39). Catalysed by ribulose-bisphosphate carboxylase large chain: BC1002_3207; ribulose-bisphosphate carboxylase small chain: BC1002_3208.
Step 2: 2-Phosphoglycolate <=> Glycolate. 2-Phosphoglycolate + H2O <=> Glycolate + Orthophosphate (R01334, EC 3.1.3.18). Catalysed by phosphoglycolate phosphatase: BC1002_2151, BC1002_2753, BC1002_5557.
Step 3: Glycolate + Oxygen <=> Glyoxylate + Hydrogen peroxide (R00475, EC 1.1.3.15). Catalysed by glycolate dehydrogenase FAD-linked subunit: BC1002_0489; glycolate dehydrogenase FAD-binding subunit: BC1002_0488; glycolate dehydrogenase iron-sulfur subunit: BC1002_0487.
Step 4: Hydrogen peroxide => Oxygen. 2 Hydrogen peroxide <=> Oxygen + 2 H2O (R00009, EC 1.11.1.6). Catalysed by catalase: BC1002_0481, BC1002_3788, BC1002_3975, BC1002_4627, BC1002_4887.
Step 5: From the product of step 3: Glyoxylate + L-Glutamate <=> 2-Oxoglutarate + Glycine. Glycine + 2-Oxoglutarate <=> Glyoxylate + L-Glutamate (R00372, EC 2.6.1.44, 2.6.1.-). Catalysed by alanine-glyoxylate transaminase / serine-glyoxylate transaminase / serine-pyruvate transaminase: BC1002_0556, BC1002_5143; 2-aminoadipate transaminase: BC1002_0841.
Alternative to step 5: Glyoxylate <=> Glycine. L-Alanine + Glyoxylate <=> Pyruvate + Glycine (R00369, EC 2.6.1.44, 2.6.1.-). Catalysed by alanine-glyoxylate transaminase / serine-glyoxylate transaminase / serine-pyruvate transaminase: BC1002_0556, BC1002_5143; 2-aminoadipate transaminase: BC1002_0841.
Step 6: Glycine <=> L-Serine. Reaction R00945 (BC1002_0530, BC1002_3849), as in step 4 of module M00975.
Step 7: L-Serine + Glyoxylate <=> Hydroxypyruvate + Glycine (R00588, EC 2.6.1.45). Catalysed by alanine-glyoxylate transaminase / serine-glyoxylate transaminase / serine-pyruvate transaminase: BC1002_0556, BC1002_5143.
Step 8: Hydroxypyruvate <=> D-Glycerate. D-Glycerate + NAD+ <=> Hydroxypyruvate + NADH + H+ (R01388, EC 1.1.1.81). Catalysed by glyoxylate/hydroxypyruvate/2-ketogluconate reductase: BC1002_1691, BC1002_2160; glyoxylate/hydroxypyruvate reductase: BC1002_0185, BC1002_4545. Alternatively: D-Glycerate + NADP+ <=> Hydroxypyruvate + NADPH + H+ (R01392, EC 1.1.1.79, 1.1.1.81). Catalysed by glyoxylate/hydroxypyruvate/2-ketogluconate reductase: BC1002_1691, BC1002_2160; glyoxylate/hydroxypyruvate reductase: BC1002_0185, BC1002_4545.
Step 9: D-Glycerate <=> 3-Phospho-D-glycerate. Reaction R01514. No gene is listed for this step.
Step 10: From the product of step 7: Glycine <=> Ammonia. Reaction R01221 (BC1002_3087, BC1002_1199, BC1002_1901, BC1002_3085, BC1002_3086), as in step 4 of module M00621.

[Cobalamin biosynthesis, aerobic, uroporphyrinogen III => precorrin 2 => cobyrinate a,c-diamide (module M00925, partly present)]
Step 1: Uroporphyrinogen III <=> Precorrin 2. Reaction R03194 (BC1002_0698, BC1002_1532, BC1002_3798, BC1002_0775), as in step 1 of module M00924.
Step 2: Precorrin 2 <=> Precorrin 3A. S-Adenosyl-L-methionine + Precorrin 2 <=> S-Adenosyl-L-homocysteine + Precorrin 3A + H+ (R03948, EC 2.1.1.130). Catalysed by precorrin-2/cobalt-factor-2 C20-methyltransferase: BC1002_3954.
Step 3: Precorrin 3A <=> Precorrin 3B. Precorrin 3A + Oxygen + NADH + H+ <=> Precorrin 3B + NAD+ + H2O (R05217, EC 1.14.13.83). Catalysed by precorrin-3B synthase: BC1002_3952.
Step 4: Precorrin 3B <=> Precorrin 4. S-Adenosyl-L-methionine + Precorrin 3B <=> S-Adenosyl-L-homocysteine + Precorrin 4 (R05180, EC 2.1.1.131). Catalysed by cobalt-precorrin 5A hydrolase / cobalt-factor III methyltransferase / precorrin-3B C17-methyltransferase: BC1002_3955.
Step 5: Precorrin 4 <=> Precorrin 5. S-Adenosyl-L-methionine + Precorrin 4 <=> S-Adenosyl-L-homocysteine + Precorrin 5 (R05181, EC 2.1.1.133). Catalysed by precorrin-4/cobalt-precorrin-4 C11-methyltransferase: BC1002_3948.
Step 6: Precorrin 5 <=> Precorrin 6X. Reaction R05219. No gene is listed for this step.
Step 7: Precorrin 6X <=> Precorrin 6Y. Precorrin 6Y + NADP+ <=> Precorrin 6X + NADPH + H+ (R05150, EC 1.3.1.54). Catalysed by precorrin-6A/cobalt-precorrin-6A reductase: BC1002_3949.
Step 8: Precorrin 6Y <=> Precorrin 8X. 2 S-Adenosyl-L-methionine + Precorrin 6Y <=> 2 S-Adenosyl-L-homocysteine + Precorrin 8X + CO2 (R05149, EC 2.1.1.132). Catalysed by precorrin-6B C5,15-methyltransferase / cobalt-precorrin-6B C5,C15-methyltransferase: BC1002_3951.
Step 9: Precorrin 8X <=> Hydrogenobyrinate (R05177, EC 5.4.99.61). Catalysed by precorrin-8X/cobalt-precorrin-8 methylmutase: BC1002_3953.
Step 10: Hydrogenobyrinate <=> Hydrogenobyrinate a,c diamide. Hydrogenobyrinate + 2 L-Glutamine + 2 ATP + 2 H2O <=> Hydrogenobyrinate a,c diamide + 2 Orthophosphate + 2 L-Glutamate + 2 ADP (R05224, EC 6.3.5.9). Catalysed by cobyrinic acid a,c-diamide synthase: BC1002_3796.
Step 11: Hydrogenobyrinate a,c diamide <=> Cob(II)yrinate a,c diamide. Hydrogenobyrinate a,c diamide + Cobalt ion + ATP + H2O <=> Cob(II)yrinate a,c diamide + Orthophosphate + ADP + H+ (R05227, EC 6.6.1.2). Catalysed by cobaltochelatase CobN: BC1002_3800.

[KDO2-lipid A biosynthesis, Raetz pathway, LpxL-LpxM type (module M00060, partly present)]
Step 1: UDP-N-acetyl-alpha-D-glucosamine <=> UDP-3-O-(3-hydroxytetradecanoyl)-N-acetylglucosamine. (3R)-3-Hydroxytetradecanoyl-[acyl-carrier protein] + UDP-N-acetyl-alpha-D-glucosamine <=> Acyl-carrier protein + UDP-3-O-(3-hydroxytetradecanoyl)-N-acetylglucosamine (R04567, EC 2.3.1.129). Catalysed by UDP-N-acetylglucosamine acyltransferase: BC1002_1761.
Step 2: UDP-3-O-(3-hydroxytetradecanoyl)-N-acetylglucosamine <=> UDP-3-O-(3-hydroxytetradecanoyl)-D-glucosamine. UDP-3-O-(3-hydroxytetradecanoyl)-N-acetylglucosamine + H2O <=> UDP-3-O-(3-hydroxytetradecanoyl)-D-glucosamine + Acetate (R04587, EC 3.5.1.108). Catalysed by UDP-3-O-[3-hydroxymyristoyl] N-acetylglucosamine deacetylase: BC1002_2720.
Step 3: UDP-3-O-(3-hydroxytetradecanoyl)-D-glucosamine <=> UDP-2,3-bis(3-hydroxytetradecanoyl)glucosamine. UDP-3-O-(3-hydroxytetradecanoyl)-D-glucosamine + (3R)-3-Hydroxytetradecanoyl-[acyl-carrier protein] <=> UDP-2,3-bis(3-hydroxytetradecanoyl)glucosamine + Acyl-carrier protein (R04550, EC 2.3.1.191). Catalysed by UDP-3-O-[3-hydroxymyristoyl] glucosamine N-acyltransferase: BC1002_1763.
Step 4: UDP-2,3-bis(3-hydroxytetradecanoyl)glucosamine <=> Lipid X. UDP-2,3-bis(3-hydroxytetradecanoyl)glucosamine + H2O <=> UMP + Lipid X (R04549, EC 3.6.1.54). Catalysed by UDP-2,3-diacylglucosamine hydrolase: BC1002_1827.
Step 5: UDP-2,3-bis(3-hydroxytetradecanoyl)glucosamine + Lipid X <=> Lipid A disaccharide. UDP-2,3-bis(3-hydroxytetradecanoyl)glucosamine + Lipid X <=> UDP + Lipid A disaccharide (R04606, EC 2.4.1.182). Catalysed by lipid-A-disaccharide synthase: BC1002_1760.
Step 6: Lipid A disaccharide <=> 2,3,2'3'-Tetrakis(3-hydroxytetradecanoyl)-D-glucosaminyl-1,6-beta-D-glucosamine 1,4'-bisphosphate. ATP + Lipid A disaccharide <=> ADP + 2,3,2'3'-Tetrakis(3-hydroxytetradecanoyl)-D-glucosaminyl-1,6-beta-D-glucosamine 1,4'-bisphosphate (R04657, EC 2.7.1.130). Catalysed by tetraacyldisaccharide 4'-kinase: BC1002_2454.
Step 7: 2,3,2'3'-Tetrakis(3-hydroxytetradecanoyl)-D-glucosaminyl-1,6-beta-D-glucosamine 1,4'-bisphosphate <=> 3-Deoxy-D-manno-octulosonyl-lipid IV(A). 2,3,2'3'-Tetrakis(3-hydroxytetradecanoyl)-D-glucosaminyl-1,6-beta-D-glucosamine 1,4'-bisphosphate + CMP-3-deoxy-D-manno-octulosonate <=> 3-Deoxy-D-manno-octulosonyl-lipid IV(A) + CMP (R04658, EC 2.4.99.12). Catalysed by 3-deoxy-D-manno-octulosonic-acid transferase: BC1002_0658.
Step 8: 3-Deoxy-D-manno-octulosonyl-lipid IV(A) <=> KDO2-lipid IVA. 3-Deoxy-D-manno-octulosonyl-lipid IV(A) + CMP-3-deoxy-D-manno-octulosonate <=> KDO2-lipid IVA + CMP (R05074, EC 2.4.99.13). Catalysed by 3-deoxy-D-manno-octulosonic-acid transferase: BC1002_0658.
Step 9: KDO2-lipid IVA <=> Lauroyl-KDO2-lipid IV(A). Dodecanoyl-[acyl-carrier protein] + KDO2-lipid IVA <=> Lauroyl-KDO2-lipid IV(A) + Acyl-carrier protein (R05146, EC 2.3.1.241). Catalysed by Kdo2-lipid IVA lauroyltransferase/acyltransferase: BC1002_0067.
Step 10: Lauroyl-KDO2-lipid IV(A) <=> KDO2-lipid A. Reaction R05075. No gene is listed for this step.

[Methionine biosynthesis, aspartate => homoserine => methionine (module M00017, partly present)]
Step 1: L-Aspartate <=> 4-Phospho-L-aspartate. Reaction R00480 (BC1002_1819), as in step 1 of module M00016.
Step 2: 4-Phospho-L-aspartate <=> L-Aspartate 4-semialdehyde. Reaction R02291 (BC1002_5207), as in step 2 of module M00016.
Step 3: L-Aspartate 4-semialdehyde <=> L-Homoserine. Reaction R01773 (BC1002_1378), as in step 3 of module M00018. Alternatively: Reaction R01775 (BC1002_1378), as in step 3 of module M00018.
Step 4: L-Homoserine <=> O-Succinyl-L-homoserine. Succinyl-CoA + L-Homoserine <=> CoA + O-Succinyl-L-homoserine (R01777, EC 2.3.1.46). Catalysed by homoserine O-acetyltransferase/O-succinyltransferase: BC1002_0051.
Step 5: O-Succinyl-L-homoserine <=> L-Cystathionine. Reaction R03260. No gene is listed for this step.
Step 6: From the product of step 3: L-Homoserine <=> O-Phospho-L-homoserine. Reaction R01771 (BC1002_5260), as in step 4 of module M00018.
Step 7: O-Phospho-L-homoserine <=> L-Cystathionine. Reaction R13363. No gene is listed for this step.
Step 8: L-Cystathionine <=> L-Homocysteine. L-Cystathionine + H2O <=> L-Homocysteine + Ammonia + Pyruvate (R01286, EC 4.4.1.13). Catalysed by cysteine-S-conjugate beta-lyase: BC1002_1421.
Step 9: L-Homocysteine <=> L-Methionine. 5-Methyltetrahydrofolate + L-Homocysteine <=> Tetrahydrofolate + L-Methionine (R00946, EC 2.1.1.13). Catalysed by 5-methyltetrahydrofolate--homocysteine methyltransferase: BC1002_0211, BC1002_0212. Alternatively: 5-Methyltetrahydropteroyltri-L-glutamate + L-Homocysteine <=> Tetrahydropteroyltri-L-glutamate + L-Methionine (R04405, EC 2.1.1.14). Catalysed by 5-methyltetrahydropteroyltriglutamate--homocysteine methyltransferase: BC1002_6455.

[Reductive citrate cycle (Arnon-Buchanan cycle) (module M00173, partly present)]
Step 1: Acetyl-CoA <=> Pyruvate. Reaction R01196 or R10866. No gene is listed for this step.
Step 2: Pyruvate <=> Phosphoenolpyruvate. ATP + Pyruvate + H2O <=> AMP + Phosphoenolpyruvate + Orthophosphate (R00199, EC 2.7.9.2). Catalysed by pyruvate, water dikinase: BC1002_1756.
Step 3: Phosphoenolpyruvate <=> Oxaloacetate. Orthophosphate + Oxaloacetate <=> H2O + Phosphoenolpyruvate + CO2 (R00345, EC 4.1.1.31). Catalysed by phosphoenolpyruvate carboxylase: BC1002_0773.
Step 4: Oxaloacetate <=> (S)-Malate. Reaction R00342 (BC1002_5195), as in step 10 of module M00009.
Step 5: (S)-Malate <=> Fumarate. Reaction R01082 (BC1002_1030, BC1002_2178), as in step 9 of module M00009.
Step 6: Fumarate <=> Succinate. Reaction R02164 (BC1002_5199, BC1002_5200, BC1002_6385, BC1002_5197, BC1002_5198), as in step 8 of module M00009.
Step 7: Succinate <=> Succinyl-CoA. Reaction R00405 (BC1002_2552, BC1002_2553), as in step 7 of module M00009.
Step 8: Succinyl-CoA <=> 2-Oxoglutarate. Reaction R01197. No gene is listed for this step.
Step 9: 2-Oxoglutarate <=> Isocitrate. Reaction R00267 (BC1002_0850, BC1002_2409, BC1002_4714), as in step 3 of module M00009.
Step 10: Isocitrate <=> cis-Aconitate. Reaction R01900 (BC1002_5190, BC1002_6090), as in step 2 of module M00009.
Step 11: cis-Aconitate <=> Citrate. Reaction R01325 (BC1002_5190, BC1002_6090), as in step 2 of module M00009.
Step 12: Citrate <=> (3S)-Citryl-CoA. Reaction R01322. No gene is listed for this step.
Step 13: (3S)-Citryl-CoA <=> Oxaloacetate + Acetyl-CoA. Reaction R00354. No gene is listed for this step.

[Pimeloyl-ACP biosynthesis, BioC-BioH pathway, malonyl-ACP => pimeloyl-ACP (module M00572, partly present)]
Step 1: Malonyl-[acyl-carrier protein] <=> Malonyl-[acp] methyl ester. S-Adenosyl-L-methionine + Malonyl-[acyl-carrier protein] <=> S-Adenosyl-L-homocysteine + Malonyl-[acp] methyl ester (R09543, EC 2.1.1.197). Catalysed by malonyl-CoA O-methyltransferase: BC1002_0268.
Step 2: Malonyl-[acp] methyl ester <=> 3-Ketoglutaryl-[acp] methyl ester. Malonyl-[acp] methyl ester + Malonyl-[acyl-carrier protein] <=> 3-Ketoglutaryl-[acp] methyl ester + CO2 + Acyl-carrier protein (R10115, EC 2.3.1.179, 2.3.1.41). Catalysed by 3-oxoacyl-[acyl-carrier-protein] synthase I: BC1002_2265, BC1002_2269; 3-oxoacyl-[acyl-carrier-protein] synthase II: BC1002_2139, BC1002_2266.
Step 3: 3-Ketoglutaryl-[acp] methyl ester <=> 3-Hydroxyglutaryl-[acp] methyl ester. 3-Ketoglutaryl-[acp] methyl ester + NADPH + H+ <=> 3-Hydroxyglutaryl-[acp] methyl ester + NADP+ (R10116, EC 1.1.1.100). Catalysed by 3-oxoacyl-[acyl-carrier protein] reductase: BC1002_0791, BC1002_0914, BC1002_1052, BC1002_1216, BC1002_1615, BC1002_2141, BC1002_2267, BC1002_5128, BC1002_5397, BC1002_5619, BC1002_6020, BC1002_6574.
Step 4: 3-Hydroxyglutaryl-[acp] methyl ester <=> Enoylglutaryl-[acp] methyl ester. 3-Hydroxyglutaryl-[acp] methyl ester <=> Enoylglutaryl-[acp] methyl ester + H2O (R10117, EC 4.2.1.59). Catalysed by 3-hydroxyacyl-[acyl-carrier-protein] dehydratase: BC1002_1762.
Step 5: Enoylglutaryl-[acp] methyl ester <=> Glutaryl-[acp] methyl ester. Enoylglutaryl-[acp] methyl ester + NADPH + H+ <=> Glutaryl-[acp] methyl ester + NADP+ (R10118, EC 1.3.1.10). Catalysed by enoyl-[acyl-carrier protein] reductase I: BC1002_5544.
Step 6: Glutaryl-[acp] methyl ester <=> 3-Ketopimeloyl-[acp] methyl ester. Glutaryl-[acp] methyl ester + Malonyl-[acyl-carrier protein] <=> 3-Ketopimeloyl-[acp] methyl ester + CO2 + Acyl-carrier protein (R10119, EC 2.3.1.179, 2.3.1.41). Catalysed by 3-oxoacyl-[acyl-carrier-protein] synthase I: BC1002_2265, BC1002_2269; 3-oxoacyl-[acyl-carrier-protein] synthase II: BC1002_2139, BC1002_2266.
Step 7: 3-Ketopimeloyl-[acp] methyl ester <=> 3-Hydroxypimeloyl-[acp] methyl ester. 3-Ketopimeloyl-[acp] methyl ester + NADPH + H+ <=> 3-Hydroxypimeloyl-[acp] methyl ester + NADP+ (R10120, EC 1.1.1.100). Catalysed by 3-oxoacyl-[acyl-carrier protein] reductase: BC1002_0791, BC1002_0914, BC1002_1052, BC1002_1216, BC1002_1615, BC1002_2141, BC1002_2267, BC1002_5128, BC1002_5397, BC1002_5619, BC1002_6020, BC1002_6574.
Step 8: 3-Hydroxypimeloyl-[acp] methyl ester <=> Enoylpimeloyl-[acp] methyl ester. 3-Hydroxypimeloyl-[acp] methyl ester <=> Enoylpimeloyl-[acp] methyl ester + H2O (R10121, EC 4.2.1.59). Catalysed by 3-hydroxyacyl-[acyl-carrier-protein] dehydratase: BC1002_1762.
Step 9: Enoylpimeloyl-[acp] methyl ester <=> Pimeloyl-[acyl-carrier protein] methyl ester. Enoylpimeloyl-[acp] methyl ester + NADPH + H+ <=> Pimeloyl-[acyl-carrier protein] methyl ester + NADP+ (R10122, EC 1.3.1.10). Catalysed by enoyl-[acyl-carrier protein] reductase I: BC1002_5544.
Step 10: Pimeloyl-[acyl-carrier protein] methyl ester <=> Pimeloyl-[acyl-carrier protein]. Reaction R09725. No gene is listed for this step.

[Riboflavin biosynthesis, plants and bacteria, GTP => riboflavin/FMN/FAD (module M00125, partly present)]
Step 1: GTP <=> 2,5-Diamino-6-(5-phospho-D-ribosylamino)pyrimidin-4(3H)-one. GTP + 4 H2O <=> Formate + 2,5-Diamino-6-(5-phospho-D-ribosylamino)pyrimidin-4(3H)-one + 2 Orthophosphate (R00425, EC 3.5.4.25). Catalysed by GTP cyclohydrolase II: BC1002_3780; 3,4-dihydroxy 2-butanone 4-phosphate synthase / GTP cyclohydrolase II: BC1002_2321.
Step 2: 2,5-Diamino-6-(5-phospho-D-ribosylamino)pyrimidin-4(3H)-one <=> 5-Amino-6-(5'-phosphoribosylamino)uracil. 2,5-Diamino-6-(5-phospho-D-ribosylamino)pyrimidin-4(3H)-one + H2O <=> 5-Amino-6-(5'-phosphoribosylamino)uracil + Ammonia (R03459, EC 3.5.4.26). Catalysed by diaminohydroxyphosphoribosylaminopyrimidine deaminase / 5-amino-6-(5-phosphoribosylamino)uracil reductase: BC1002_2309.
Step 3: 5-Amino-6-(5'-phosphoribosylamino)uracil <=> 5-Amino-6-(5'-phospho-D-ribitylamino)uracil. 5-Amino-6-(5'-phospho-D-ribitylamino)uracil + NADP+ <=> 5-Amino-6-(5'-phosphoribosylamino)uracil + NADPH + H+ (R03458, EC 1.1.1.193). Catalysed by diaminohydroxyphosphoribosylaminopyrimidine deaminase / 5-amino-6-(5-phosphoribosylamino)uracil reductase: BC1002_2309.
Step 4: 5-Amino-6-(5'-phospho-D-ribitylamino)uracil <=> 5-Amino-6-(1-D-ribitylamino)uracil. Reaction R07280. No gene is listed for this step.
Step 5: New starting compound: D-Ribulose 5-phosphate <=> L-3,4-Dihydroxybutan-2-one 4-phosphate. D-Ribulose 5-phosphate <=> L-3,4-Dihydroxybutan-2-one 4-phosphate + Formate (R07281, EC 4.1.99.12). Catalysed by 3,4-dihydroxy 2-butanone 4-phosphate synthase: BC1002_2592; 3,4-dihydroxy 2-butanone 4-phosphate synthase / GTP cyclohydrolase II: BC1002_2321.
Step 6: 5-Amino-6-(1-D-ribitylamino)uracil + L-3,4-Dihydroxybutan-2-one 4-phosphate <=> 6,7-Dimethyl-8-(D-ribityl)lumazine. 5-Amino-6-(1-D-ribitylamino)uracil + L-3,4-Dihydroxybutan-2-one 4-phosphate <=> 6,7-Dimethyl-8-(D-ribityl)lumazine + 2 H2O + Orthophosphate (R04457, EC 2.5.1.78). Catalysed by 6,7-dimethyl-8-ribityllumazine synthase: BC1002_2322.
Step 7: 6,7-Dimethyl-8-(D-ribityl)lumazine <=> Riboflavin. 2 6,7-Dimethyl-8-(D-ribityl)lumazine <=> Riboflavin + 5-Amino-6-(1-D-ribitylamino)uracil (R00066, EC 2.5.1.9). Catalysed by riboflavin synthase: BC1002_2310.
Step 8: Riboflavin <=> FMN. ATP + Riboflavin <=> ADP + FMN (R00549, EC 2.7.1.26). Catalysed by riboflavin kinase / FMN adenylyltransferase: BC1002_2400.
Step 9: FMN <=> FAD. ATP + FMN <=> Diphosphate + FAD (R00161, EC 2.7.7.2). Catalysed by riboflavin kinase / FMN adenylyltransferase: BC1002_2400.

[C5 isoprenoid biosynthesis, non-mevalonate pathway (module M00096, partly present)]
Step 1: D-Glyceraldehyde 3-phosphate + Pyruvate <=> 1-Deoxy-D-xylulose 5-phosphate. Pyruvate + D-Glyceraldehyde 3-phosphate <=> 1-Deoxy-D-xylulose 5-phosphate + CO2 (R05636, EC 2.2.1.7). Catalysed by 1-deoxy-D-xylulose-5-phosphate synthase: BC1002_5272.
Step 2: 1-Deoxy-D-xylulose 5-phosphate <=> 2-C-Methyl-D-erythritol 4-phosphate. 2-C-Methyl-D-erythritol 4-phosphate + NADP+ <=> 1-Deoxy-D-xylulose 5-phosphate + NADPH + H+ (R05688, EC 1.1.1.267). Catalysed by 1-deoxy-D-xylulose-5-phosphate reductoisomerase: BC1002_1767.
Step 3: 2-C-Methyl-D-erythritol 4-phosphate <=> 4-(Cytidine 5'-diphospho)-2-C-methyl-D-erythritol. 2-C-Methyl-D-erythritol 4-phosphate + CTP <=> 4-(Cytidine 5'-diphospho)-2-C-methyl-D-erythritol + Diphosphate (R05633, EC 2.7.7.60). Catalysed by 2-C-methyl-D-erythritol 4-phosphate cytidylyltransferase: BC1002_1442.
Step 4: 4-(Cytidine 5'-diphospho)-2-C-methyl-D-erythritol <=> 2-Phospho-4-(cytidine 5'-diphospho)-2-C-methyl-D-erythritol. 4-(Cytidine 5'-diphospho)-2-C-methyl-D-erythritol + ATP <=> 2-Phospho-4-(cytidine 5'-diphospho)-2-C-methyl-D-erythritol + ADP (R05634, EC 2.7.1.148). Catalysed by 4-diphosphocytidyl-2-C-methyl-D-erythritol kinase: BC1002_0311.
Step 5: 2-Phospho-4-(cytidine 5'-diphospho)-2-C-methyl-D-erythritol <=> 2-C-Methyl-D-erythritol 2,4-cyclodiphosphate. 2-Phospho-4-(cytidine 5'-diphospho)-2-C-methyl-D-erythritol <=> 2-C-Methyl-D-erythritol 2,4-cyclodiphosphate + CMP (R05637, EC 4.6.1.12). Catalysed by 2-C-methyl-D-erythritol 2,4-cyclodiphosphate synthase: BC1002_1443.
Step 6: 2-C-Methyl-D-erythritol 2,4-cyclodiphosphate <=> 1-Hydroxy-2-methyl-2-butenyl 4-diphosphate. 2-C-Methyl-D-erythritol 2,4-cyclodiphosphate + 2 Reduced ferredoxin <=> 1-Hydroxy-2-methyl-2-butenyl 4-diphosphate + H2O + 2 Oxidized ferredoxin (R08689, EC 1.17.7.1). Catalysed by (E)-4-hydroxy-3-methylbut-2-enyl-diphosphate synthase: BC1002_1853. Alternatively: 1-Hydroxy-2-methyl-2-butenyl 4-diphosphate + H2O + Oxidized flavodoxin <=> 2-C-Methyl-D-erythritol 2,4-cyclodiphosphate + Reduced flavodoxin (R10859, EC 1.17.7.3). Catalysed by (E)-4-hydroxy-3-methylbut-2-enyl-diphosphate synthase: BC1002_1853.
Step 7: 1-Hydroxy-2-methyl-2-butenyl 4-diphosphate <=> Isopentenyl diphosphate. 1-Hydroxy-2-methyl-2-butenyl 4-diphosphate + 2 Reduced ferredoxin + 2 H+ <=> Isopentenyl diphosphate + 2 Oxidized ferredoxin + H2O (R05884, EC 1.17.7.4). Catalysed by 4-hydroxy-3-methylbut-2-en-1-yl diphosphate reductase: BC1002_2388, BC1002_5076.
